Cardiolipin Biosynthesis CL(10:0/i-13:0/i-13:0/22:0) (SMP0180869, PW182561)

Organism: Homo sapiens
Category: Metabolic

Reactions among these elements
1. Dihydroxyacetone phosphate + NADH => Glycerol 3-phosphate + NAD; catalysed by Glycerol-3-phosphate dehydrogenase [NAD(+)], cytoplasmic (GPD1)
2. Decanoyl-CoA + Glycerol 3-phosphate => Coenzyme A + LysoPA(10:0/0:0); catalysed by Glycerol-3-phosphate acyltransferase (GPAM), glycerol-3-phosphate acyltransferase
3. LysoPA(10:0/0:0) + Isotridecanoyl-CoA => Coenzyme A + PA(10:0/i-13:0); catalysed by 1-Acyl-sn-glycerol-3-phosphate acyltransferase epsilon

Proteins
Glycerol-3-phosphate dehydrogenase [NAD(+)], cytoplasmic (GPD1, P21695); 1-Acyl-sn-glycerol-3-phosphate acyltransferase epsilon (AGPAT5, Q9NUQ2); Phosphatidate cytidylyltransferase 2 (CDS2, O95674); CDP-diacylglycerol--glycerol-3-phosphate 3-phosphatidyltransferase, mitochondrial (PGS1, Q32NB8); Phosphatidylglycerophosphatase and protein-tyrosine phosphatase 1 (PTPMT1, Q8WUK0); Cardiolipin synthase (CRLS1, Q9UJA2); Glycerol-3-phosphate acyltransferase

Genes in the diagram
GPAM

Metabolites
Coenzyme A; Cytidine monophosphate; Cytidine triphosphate; Decanoyl-CoA; Dihydroxyacetone phosphate; Glycerol 3-phosphate; Hydrogen Ion; Isotridecanoyl-CoA; LysoPA(10:0/0:0); NAD; NADH; PA(10:0/i-13:0); PG(16:0/16:0); Phosphate; Pyrophosphate; Water

Summary
Cardiolipin (CL) is an important component of the inner mitochondrial membrane where it constitutes about 20% of the total lipid composition. It is essential for the optimal function of numerous enzymes that are involved in mitochondrial energy metabolism (Wikipedia). Cardiolipin biosynthesis occurs mainly in the mitochondria, but there also exists an alternative synthesis route for CDP-diacylglycerol that takes place in the endoplasmic reticulum. This second route may supplement this pathway. All membrane-localized enzymes are coloured dark green in the image. First, dihydroxyacetone phosphate (or glycerone phosphate) from glycolysis is used by the cytosolic enzyme glycerol-3-phosphate dehydrogenase [NAD(+)] to synthesize sn-glycerol 3-phosphate. Second, the mitochondrial outer membrane enzyme glycerol-3-phosphate acyltransferase esterifies an acyl-group to the sn-1 position of sn-glycerol 3-phosphate to form 1-acyl-sn-glycerol 3-phosphate (lysophosphatidic acid or LPA). Third, the enzyme 1-acyl-sn-glycerol-3-phosphate acyltransferase converts LPA into phosphatidic acid (PA or 1,2-diacyl-sn-glycerol 3-phosphate) by esterifying an acyl-group to the sn-2 position of the glycerol backbone. PA is then transferred to the inner mitochondrial membrane to continue cardiolipin synthesis. Fourth, magnesium-dependent phosphatidate cytidylyltransferase catalyzes the conversion of PA into CDP-diacylglycerol. Fifth, CDP-diacylglycerol--glycerol-3-phosphate 3-phosphatidyltransferase synthesizes phosphatidylglycerophosphate (PGP). Sixth, phosphatidylglycerophosphatase and protein-tyrosine phosphatase dephosphorylates PGP to form phosphatidylglycerol (PG). Last, cardiolipin synthase catalyzes the synthesis of cardiolipin by transferring a phosphatidyl group from a second CDP-diacylglycerol to PG. It requires a divalent metal cation cofactor.

References
PMID 16678169, PMID 21173190, PMID 22409430, PMID 18238778, PMID 16460752, PMID 24549054, PMID 7772607, PMID 14702039, PMID 17974005